Glycerophospholipid metabolism in Gluconacetobacter diazotrophicus PA1 5
Subsystem of KBase model GCF_000021325.1, a genome-scale metabolic model of Gluconacetobacter diazotrophicus PA1 5. It holds 105 reactions and 16 genes.
The model file names no subsystems; reactions are grouped by the subsystem or pathway that their identifiers have in BiGG, VMH, KEGG or MetaCyc, so a group may be only a fragment of its pathway.

reaction | equation | compartment | EC | gene rule | PMID
rxn08807_c0: Lysophospholipase L1 (2-acylglycerophosphoethanolamine, n-C16:1) (periplasm) | H2O + 1-Acyl-sn-glycero-3-phosphoethanolamine hexadec-9-enoyl <=> H+ + Glycerophosphoethanolamine + hexadecenoate | cytosol | 3.1.1.5 | GDIA_RS14265 | -
rxn08838_c0: Lysophospholipase L2 (2-acylglycerophosphoethanolamine, n-C12:0) | H2O + 2-Acyl-sn-glycero-3-phosphoethanolamine dodecanoyl <=> H+ + Glycerophosphoethanolamine + ddca | cytosol | 3.1.1.5 | GDIA_RS14265 | -
rxn08809_c0: Lysophospholipase L1 (2-acylglycerophosphoethanolamine, n-C18:1) (periplasm) | H2O + L-2-Lysophosphatidylethanolamine <=> H+ + Glycerophosphoethanolamine + octadecenoate | cytosol | 3.1.1.5 | GDIA_RS14265 | -
rxn08841_c0: Lysophospholipase L2 (2-acylglycerophosphoethanolamine, n-C16:0) | H2O + 2-Acyl-sn-glycero-3-phosphoethanolamine (n-C16:0) <=> H+ + Palmitate + Glycerophosphoethanolamine | cytosol | 3.1.1.5 | GDIA_RS14265 | -
rxn08799_c0: Lysophospholipase L1 (2-acylglycerophosphotidate, n-C16:0) (periplasm) | H2O + 1-hexadecanoyl-sn-glycerol 3-phosphate <=> 2 H+ + Glycerol-3-phosphate + Palmitate | cytosol | 3.1.1.5 | GDIA_RS14265 | -
rxn08817_c0: Lysophospholipase L2 (2-acylglycerophosphotidate, n-C12:0) | H2O + 2-dodecanoyl-sn-glycerol 3-phosphate <=> 2 H+ + Glycerol-3-phosphate + ddca | cytosol | 3.1.1.5 | GDIA_RS14265 | -
rxn08796_c0: Lysophospholipase L1 (2-acylglycerophosphotidate, n-C12:0) (periplasm) | H2O + 1-dodecanoyl-sn-glycerol 3-phosphate <=> H+ + Glycerol-3-phosphate + ddca | cytosol | 3.1.1.5 | GDIA_RS14265 | -
rxn08823_c0: Lysophospholipase L2 (2-acylglycerophosphotidate, n-C18:1) | H2O + 2-octadec-11-enoyl-sn-glycerol 3-phosphate <=> 2 H+ + Glycerol-3-phosphate + octadecenoate | cytosol | 3.1.1.5 | GDIA_RS14265 | -
rxn08802_c0: Lysophospholipase L1 (2-acylglycerophosphotidate, n-C18:1) (periplasm) | H2O + 1-octadec-11-enoyl-sn-glycerol 3-phosphate <=> 2 H+ + Glycerol-3-phosphate + octadecenoate | cytosol | 3.1.1.5 | GDIA_RS14265 | -
rxn00612_c0: sn-Glycerol-3-phosphate:NADP+ 2-oxidoreductase | NADP + Glycerol-3-phosphate <=> NADPH + H+ + Glycerone-phosphate | cytosol | 1.1.1.94 | GDIA_RS01505 | -
rxn00611_c0: sn-Glycerol-3-phosphate:NAD+ 2-oxidoreductase | NAD + Glycerol-3-phosphate <=> NADH + H+ + Glycerone-phosphate | cytosol | 1.1.1.8, 1.1.1.94 | GDIA_RS01505 | -
rxn00616_c0: sn-Glycerol-3-phosphate:(acceptor) 2-oxidoreductase | FAD + H+ + Glycerol-3-phosphate <=> Glycerone-phosphate + FADH2 | cytosol | 1.1.5.3, 1.1.99.5 | glpD and glpD | -
rxn08551_c0: glycerol-3-phosphate acyltransferase (C18:0) | H+ + Glycerol-3-phosphate + Octadecanoyl-ACP => ACP + 1-octadecanoyl-sn-glycerol 3-phosphate | cytosol | 2.3.1.15 | plsX and plsY | -
rxn08801_c0: Lysophospholipase L1 (2-acylglycerophosphotidate, n-C18:0) (periplasm) | H2O + 1-octadecanoyl-sn-glycerol 3-phosphate <=> H+ + Glycerol-3-phosphate + ocdca | cytosol | 3.1.1.5 | GDIA_RS14265 | -
rxn09111_c0: Phosphatidylglycerol synthase (n-C16:0) | Glycerol-3-phosphate + CDP-1,2-dihexadecanoylglycerol <=> CMP + Phosphatidylglycerophosphate dihexadecanoyl | cytosol | 2.7.8.5 | pgsA | -
rxn09104_c0: phosphatidylglycerol phosphate phosphatase (n-C16:0) | H2O + Phosphatidylglycerophosphate dihexadecanoyl => Phosphate + H+ + Phosphatidylglycerol dihexadecanoyl | cytosol | 3.1.3.27 | GDIA_RS00905 | -
rxn09114_c0: Phosphatidylglycerol synthase (n-C18:1) | Glycerol-3-phosphate + CDP-1,2-dioctadec-11-enoylglycerol <=> CMP + Phosphatidylglycerophosphate dioctadec-11-enoyl | cytosol | 2.7.8.5 | pgsA | -
rxn09107_c0: phosphatidylglycerol phosphate phosphatase (n-C18:1) | H2O + Phosphatidylglycerophosphate dioctadec-11-enoyl => Phosphate + H+ + Phosphatidylglycerol dioctadec-11-enoyl | cytosol | 3.1.3.27 | GDIA_RS00905 | -
rxn08822_c0: Lysophospholipase L2 (2-acylglycerophosphotidate, n-C18:0) | H2O + 2-octadecanoyl-sn-glycerol 3-phosphate <=> 2 H+ + Glycerol-3-phosphate + ocdca | cytosol | 3.1.1.5 | GDIA_RS14265 | -
rxn08821_c0: Lysophospholipase L2 (2-acylglycerophosphotidate, n-C16:1) | H2O + 2-hexadec-9-enoyl-sn-glycerol 3-phosphate <=> 2 H+ + Glycerol-3-phosphate + hexadecenoate | cytosol | 3.1.1.5 | GDIA_RS14265 | -
rxn08546_c0: glycerol-3-phosphate acyltransferase (C12:0) | Glycerol-3-phosphate + Dodecanoyl-ACP => ACP + 1-dodecanoyl-sn-glycerol 3-phosphate | cytosol | 2.3.1.15 | plsY and plsX | -
rxn08083_c0: 1-tetradecanoyl-sn-glycerol 3-phosphate O-acyltransferase (n-C12:0) | H+ + Dodecanoyl-ACP + 1-dodecanoyl-sn-glycerol 3-phosphate => ACP + 1,2-didodecanoyl-sn-glycerol 3-phosphate | cytosol | 2.3.1.51 | GDIA_RS15385 and GDIA_RS05860 | -
rxn08306_c0: CDP-diacylglycerol synthetase (n-C12:0) | CTP + 1,2-didodecanoyl-sn-glycerol 3-phosphate <=> PPi + H+ + CDP-1,2-didodecanoylglycerol | cytosol | 2.7.7.41 | GDIA_RS01875 | -
rxn09205_c0: Phosphatidylserine syntase (n-C12:0) | L-Serine + CDP-1,2-didodecanoylglycerol => CMP + 2 H+ + phosphatidylserine didodecanoyl | cytosol | 2.7.8.8 | GDIA_RS15345 | -
rxn09197_c0: Phosphatidylserine decarboxylase (n-C12:0) | 2 H+ + phosphatidylserine didodecanoyl <=> CO2 + phosphatidylethanolamine didodecanoyl | cytosol | 4.1.1.65 | GDIA_RS15350 | -
rxn08199_c0: CDP-Diacylglycerol pyrophostatase (n-C12:0) | H2O + CDP-1,2-didodecanoylglycerol => CMP + H+ + 1,2-didodecanoyl-sn-glycerol 3-phosphate | cytosol | 3.6.1.26 | GDIA_RS01190 | -
rxn09108_c0: Phosphatidylglycerol synthase (n-C12:0) | Glycerol-3-phosphate + CDP-1,2-didodecanoylglycerol <=> CMP + Phosphatidylglycerophosphate didodecanoyl | cytosol | 2.7.8.5 | pgsA | -
rxn09101_c0: phosphatidylglycerol phosphate phosphatase (n-C14:0) | H2O + Phosphatidylglycerophosphate didodecanoyl => Phosphate + H+ + Phosphatidylglycerol didodecanoyl | cytosol | 3.1.3.27 | GDIA_RS00905 | -
rxn09113_c0: Phosphatidylglycerol synthase (n-C18:0) | Glycerol-3-phosphate + CDP-1,2-dioctadecanoylglycerol <=> CMP + Phosphatidylglycerophosphate dioctadecanoyl | cytosol | 2.7.8.5 | pgsA | -
rxn09106_c0: phosphatidylglycerol phosphate phosphatase (n-C18:0) | H2O + Phosphatidylglycerophosphate dioctadecanoyl => Phosphate + H+ + Phosphatidylglycerol dioctadecanoyl | cytosol | 3.1.3.27 | GDIA_RS00905 | -
rxn08820_c0: Lysophospholipase L2 (2-acylglycerophosphotidate, n-C16:0) | H2O + 2-hexadecanoyl-sn-glycerol 3-phosphate <=> 2 H+ + Glycerol-3-phosphate + Palmitate | cytosol | 3.1.1.5 | GDIA_RS14265 | -
rxn08547_c0: glycerol-3-phosphate acyltransferase (C14:0) | Glycerol-3-phosphate + Myristoyl-ACP => ACP + 1-tetradecanoyl-sn-glycerol 3-phosphate | cytosol | 2.3.1.15 | plsY and plsX | -
rxn08084_c0: 1-tetradecanoyl-sn-glycerol 3-phosphate O-acyltransferase (n-C14:0) | H+ + Myristoyl-ACP + 1-tetradecanoyl-sn-glycerol 3-phosphate => ACP + 1,2-ditetradecanoyl-sn-glycerol 3-phosphate | cytosol | 2.3.1.51 | GDIA_RS15385 and GDIA_RS05860 | -
rxn08307_c0: CDP-diacylglycerol synthetase (n-C14:0) | CTP + 1,2-ditetradecanoyl-sn-glycerol 3-phosphate <=> PPi + H+ + CDP-1,2-ditetradecanoylglycerol | cytosol | 2.7.7.41 | GDIA_RS01875 | -
rxn09206_c0: Phosphatidylserine syntase (n-C14:0) | L-Serine + CDP-1,2-ditetradecanoylglycerol => CMP + 2 H+ + phosphatidylserine ditetradecanoyl | cytosol | 2.7.8.8 | GDIA_RS15345 | -
rxn09198_c0: Phosphatidylserine decarboxylase (n-C14:0) | 2 H+ + phosphatidylserine ditetradecanoyl <=> CO2 + phosphatidylethanolamine ditetradecanoyl | cytosol | 4.1.1.65 | GDIA_RS15350 | -
rxn08200_c0: CDP-Diacylglycerol pyrophostatase (n-C14:0) | H2O + CDP-1,2-ditetradecanoylglycerol => CMP + H+ + 1,2-ditetradecanoyl-sn-glycerol 3-phosphate | cytosol | 3.6.1.26 | GDIA_RS01190 | -
rxn09109_c0: Phosphatidylglycerol synthase (n-C14:0) | Glycerol-3-phosphate + CDP-1,2-ditetradecanoylglycerol <=> CMP + Phosphatidylglycerophosphate ditetradecanoyl | cytosol | 2.7.8.5 | pgsA | -
rxn09102_c0: phosphatidylglycerol phosphate phosphatase (n-C14:0) | H2O + Phosphatidylglycerophosphate ditetradecanoyl => Phosphate + H+ + Phosphatidylglycerol ditetradecanoyl | cytosol | 3.1.3.27 | GDIA_RS00905 | -
rxn08797_c0: Lysophospholipase L1 (2-acylglycerophosphotidate, n-C14:0) (periplasm) | H2O + 1-tetradecanoyl-sn-glycerol 3-phosphate <=> H+ + Glycerol-3-phosphate + Myristic acid | cytosol | 3.1.1.5 | GDIA_RS14265 | -
rxn08552_c0: glycerol-3-phosphate acyltransferase (C18:1) | 2 H+ + Glycerol-3-phosphate + Octadecenoyl-ACP => ACP + 1-octadec-11-enoyl-sn-glycerol 3-phosphate | cytosol | 2.3.1.15 | plsY and plsX | -
rxn08089_c0: 1-octadec-7-enoyl-sn-glycerol 3-phosphate O-acyltransferase (n-C18:1) | H+ + Octadecenoyl-ACP + 1-octadec-11-enoyl-sn-glycerol 3-phosphate => ACP + 1,2-dioctadec-11-enoyl-sn-glycerol 3-phosphate | cytosol | 2.3.1.51 | GDIA_RS15385 and GDIA_RS05860 | -
rxn08312_c0: CDP-diacylglycerol synthetase (n-C18:1) | CTP + 1,2-dioctadec-11-enoyl-sn-glycerol 3-phosphate <=> PPi + H+ + CDP-1,2-dioctadec-11-enoylglycerol | cytosol | 2.7.7.41 | GDIA_RS01875 | -
rxn08205_c0: CDP-Diacylglycerol pyrophostatase (n-C18:1) | H2O + CDP-1,2-dioctadec-11-enoylglycerol => CMP + H+ + 1,2-dioctadec-11-enoyl-sn-glycerol 3-phosphate | cytosol | 3.6.1.26 | GDIA_RS01190 | -
rxn09211_c0: Phosphatidylserine syntase (n-C18:1) | L-Serine + CDP-1,2-dioctadec-11-enoylglycerol => CMP + 2 H+ + phosphatidylserine dioctadec-11-enoyl | cytosol | 2.7.8.8 | GDIA_RS15345 | -
rxn09203_c0: Phosphatidylserine decarboxylase (n-C18:1) | 2 H+ + phosphatidylserine dioctadec-11-enoyl <=> CO2 + phosphatidylethanolamine dioctadec-11-enoyl | cytosol | 4.1.1.65 | GDIA_RS15350 | -
rxn09110_c0: Phosphatidylglycerol synthase (n-C14:1) | Glycerol-3-phosphate + CDP-1,2-ditetradec-7-enoylglycerol <=> CMP + Phosphatidylglycerophosphate ditetradec-7-enoyl | cytosol | 2.7.8.5 | pgsA | -
rxn09103_c0: phosphatidylglycerol phosphate phosphatase (n-C14:1) | H2O + Phosphatidylglycerophosphate ditetradec-7-enoyl => Phosphate + H+ + Phosphatidylglycerol ditetradec-7-enoyl | cytosol | 3.1.3.27 | GDIA_RS00905 | -
rxn08818_c0: Lysophospholipase L2 (2-acylglycerophosphotidate, n-C14:0) | H2O + 2-tetradecanoyl-sn-glycerol 3-phosphate <=> 2 H+ + Glycerol-3-phosphate + Myristic acid | cytosol | 3.1.1.5 | GDIA_RS14265 | -
rxn08548_c0: glycerol-3-phosphate acyltransferase (C14:1) | 2 H+ + Glycerol-3-phosphate + Tetradecenoyl-ACP => ACP + 1-tetradec-7-enoyl-sn-glycerol 3-phosphate | cytosol | 2.3.1.15 | plsX and plsY | -
rxn08798_c0: Lysophospholipase L1 (2-acylglycerophosphotidate, n-C14:1) (periplasm) | H2O + 1-tetradec-7-enoyl-sn-glycerol 3-phosphate => 2 H+ + Glycerol-3-phosphate + tetradecenoate | cytosol | 3.1.1.5 | GDIA_RS14265 | -
rxn08550_c0: glycerol-3-phosphate acyltransferase (C16:1) | 2 H+ + Glycerol-3-phosphate + Hexadecenoyl-ACP => ACP + 1-hexadec-9-enoyl-sn-glycerol 3-phosphate | cytosol | 2.3.1.15 | plsX and plsY | -
rxn08087_c0: 1-hexadec-7-enoyl-sn-glycerol 3-phosphate O-acyltransferase (n-C16:1) | H+ + Hexadecenoyl-ACP + 1-hexadec-9-enoyl-sn-glycerol 3-phosphate => ACP + 1,2-dihexadec-9-enoyl-sn-glycerol 3-phosphate | cytosol | 2.3.1.51 | GDIA_RS15385 and GDIA_RS05860 | -
rxn08310_c0: CDP-diacylglycerol synthetase (n-C16:1) | CTP + 1,2-dihexadec-9-enoyl-sn-glycerol 3-phosphate <=> PPi + H+ + CDP-1,2-dihexadec-9-enoylglycerol | cytosol | 2.7.7.41 | GDIA_RS01875 | -
rxn09209_c0: Phosphatidylserine syntase (n-C16:1) | L-Serine + CDP-1,2-dihexadec-9-enoylglycerol => CMP + 2 H+ + phosphatidylserine dihexadec-9-enoyl | cytosol | 2.7.8.8 | GDIA_RS15345 | -
rxn09201_c0: Phosphatidylserine decarboxylase (n-C16:1) | 2 H+ + phosphatidylserine dihexadec-9-enoyl <=> CO2 + phosphatidylethanolamine dihexadec-9enoyl | cytosol | 4.1.1.65 | GDIA_RS15350 | -
rxn08203_c0: CDP-Diacylglycerol pyrophostatase (n-C16:1) | H2O + CDP-1,2-dihexadec-9-enoylglycerol => CMP + H+ + 1,2-dihexadec-9-enoyl-sn-glycerol 3-phosphate | cytosol | 3.6.1.26 | GDIA_RS01190 | -
rxn09112_c0: Phosphatidylglycerol synthase (n-C16:1) | Glycerol-3-phosphate + CDP-1,2-dihexadec-9-enoylglycerol <=> CMP + Phosphatidylglycerophosphate dihexadec-9-enoyl | cytosol | 2.7.8.5 | pgsA | -
rxn09105_c0: phosphatidylglycerol phosphate phosphatase (n-C16:1) | H2O + Phosphatidylglycerophosphate dihexadec-9-enoyl => Phosphate + H+ + Phosphatidylglycerol dihexadec-9-enoyl | cytosol | 3.1.3.27 | GDIA_RS00905 | -
rxn08800_c0: Lysophospholipase L1 (2-acylglycerophosphotidate, n-C16:1) (periplasm) | H2O + 1-hexadec-9-enoyl-sn-glycerol 3-phosphate <=> 2 H+ + Glycerol-3-phosphate + hexadecenoate | cytosol | 3.1.1.5 | GDIA_RS14265 | -
rxn08549_c0: glycerol-3-phosphate acyltransferase (C16:0) | 2 H+ + Glycerol-3-phosphate + Palmitoyl-ACP => ACP + 1-hexadecanoyl-sn-glycerol 3-phosphate | cytosol | 2.3.1.15 | plsY and plsX | -
rxn08086_c0: 1-hexadecanoyl-sn-glycerol 3-phosphate O-acyltransferase (n-C16:0) | H+ + Palmitoyl-ACP + 1-hexadecanoyl-sn-glycerol 3-phosphate => ACP + 1,2-dihexadecanoyl-sn-glycerol 3-phosphate | cytosol | 2.3.1.51 | GDIA_RS15385 and GDIA_RS05860 | -
rxn08309_c0: CDP-diacylglycerol synthetase (n-C16:0) | CTP + 1,2-dihexadecanoyl-sn-glycerol 3-phosphate <=> PPi + H+ + CDP-1,2-dihexadecanoylglycerol | cytosol | 2.7.7.41 | GDIA_RS01875 | -
rxn08202_c0: CDP-Diacylglycerol pyrophostatase (n-C16:0) | H2O + CDP-1,2-dihexadecanoylglycerol => CMP + H+ + 1,2-dihexadecanoyl-sn-glycerol 3-phosphate | cytosol | 3.6.1.26 | GDIA_RS01190 | -
rxn09208_c0: Phosphatidylserine syntase (n-C16:0) | L-Serine + CDP-1,2-dihexadecanoylglycerol => CMP + 2 H+ + phosphatidylserine dihexadecanoyl | cytosol | 2.7.8.8 | GDIA_RS15345 | -
rxn09200_c0: Phosphatidylserine decarboxylase (n-C16:0) | 2 H+ + phosphatidylserine dihexadecanoyl <=> CO2 + phosphatidylethanolamine dihexadecanoyl | cytosol | 4.1.1.65 | GDIA_RS15350 | -
rxn08814_c0: Lysophospholipase L1 (2-acylglycerophosphoglycerol, n-C16:1) (periplasm) | H2O + 1-Acyl-sn-glycero-3-phosphoglycerol hexadec-9-enoyl <=> H+ + Glycerophosphoglycerol + hexadecenoate | cytosol | 3.1.1.5 | GDIA_RS14265 | -
rxn08669_c0: Glycerophosphodiester phosphodiesterase (Glycerophosphoglycerol) | H2O + Glycerophosphoglycerol => H+ + Glycerol-3-phosphate + Glycerol | cytosol | 3.1.4.46 | GDIA_RS13260 | -
rxn08845_c0: Lysophospholipase L2 (2-acylglycerophosphoglycerol, n-C12:0) | H2O + 2-Acyl-sn-glycero-3-phosphoglycerol dodecanoyl <=> H+ + ddca + Glycerophosphoglycerol | cytosol | 3.1.1.5 | GDIA_RS14265 | -
rxn08803_c0: Lysophospholipase L1 (2-acylglycerophosphoethanolamine, n-C12:0) (periplasm) | H2O + 1-Acyl-sn-glycero-3-phosphoethanolamine dodecanoyl <=> H+ + Glycerophosphoethanolamine + ddca | cytosol | 3.1.1.5 | GDIA_RS14265 | -
rxn08844_c0: Lysophospholipase L2 (2-acylglycerophosphoethanolamine, n-C18:1) | H2O + 2-Acyl-sn-glycero-3-phosphoethanolamine octadec-11-enoyl <=> H+ + Glycerophosphoethanolamine + octadecenoate | cytosol | 3.1.1.5 | GDIA_RS14265 | -
rxn08839_c0: Lysophospholipase L2 (2-acylglycerophosphoethanolamine, n-C14:0) | H2O + 2-Acyl-sn-glycero-3-phosphoethanolamine tetradecanoyl <=> H+ + Glycerophosphoethanolamine + Myristic acid | cytosol | 3.1.1.5 | GDIA_RS14265 | -
rxn08843_c0: Lysophospholipase L2 (2-acylglycerophosphoethanolamine, n-C18:0) | H2O + 2-Acyl-sn-glycero-3-phosphoethanolamine (n-C18:0) <=> H+ + Glycerophosphoethanolamine + ocdca | cytosol | 3.1.1.5 | GDIA_RS14265 | -
rxn08804_c0: Lysophospholipase L1 (2-acylglycerophosphoethanolamine, n-C14:0) (periplasm) | H2O + 1-Acyl-sn-glycero-3-phosphoethanolamine tetradecanoyl <=> H+ + Glycerophosphoethanolamine + Myristic acid | cytosol | 3.1.1.5 | GDIA_RS14265 | -
rxn01073_c0: sn-Glycero-3-phosphoethanolamine glycerophosphohydrolase | H2O + Glycerophosphoethanolamine => H+ + Glycerol-3-phosphate + Aminoethanol | cytosol | 3.1.4.2, 3.1.4.46 | GDIA_RS13260 | -
rxn00539_c0: ethanolamine ammonia-lyase (acetaldehyde-forming) | Aminoethanol => NH3 + Acetaldehyde | cytosol | 4.3.1.7 | GDIA_RS11960 or eutC | -
rxn08806_c0: Lysophospholipase L1 (2-acylglycerophosphoethanolamine, n-C16:0) (periplasm) | H2O + 1-Acyl-sn-glycero-3-phosphoethanolamine hexadecanoyl <=> H+ + Palmitate + Glycerophosphoethanolamine | cytosol | 3.1.1.5 | GDIA_RS14265 | -
rxn08813_c0: Lysophospholipase L1 (2-acylglycerophosphoglycerol, n-C16:0) (periplasm) | H2O + 1-Acyl-sn-glycero-3-phosphoglycerol hexadecanoyl <=> H+ + Palmitate + Glycerophosphoglycerol | cytosol | 3.1.1.5 | GDIA_RS14265 | -
rxn08848_c0: Lysophospholipase L2 (2-acylglycerophosphoglycerol, n-C16:0) | H2O + 2-Acyl-sn-glycero-3-phosphoglycerol hexadecanoyl <=> H+ + Palmitate + Glycerophosphoglycerol | cytosol | 3.1.1.5 | GDIA_RS14265 | -
rxn08815_c0: Lysophospholipase L1 (2-acylglycerophosphoglycerol, n-C18:0) (periplasm) | H2O + 1-Acyl-sn-glycero-3-phosphoglycerol octadecanoyl <=> H+ + ocdca + Glycerophosphoglycerol | cytosol | 3.1.1.5 | GDIA_RS14265 | -
rxn08850_c0: Lysophospholipase L2 (2-acylglycerophosphoglycerol, n-C18:0) | H2O + 2-Acyl-sn-glycero-3-phosphoglycerol octadecanoyl <=> H+ + ocdca + Glycerophosphoglycerol | cytosol | 3.1.1.5 | GDIA_RS14265 | -
rxn08812_c0: Lysophospholipase L1 (2-acylglycerophosphoglycerol, n-C14:1) (periplasm) | H2O + 1-Acyl-sn-glycero-3-phosphoglycerol tetradec-7-enoyl <=> H+ + Glycerophosphoglycerol + tetradecenoate | cytosol | 3.1.1.5 | GDIA_RS14265 | -
rxn08846_c0: Lysophospholipase L2 (2-acylglycerophosphoglycerol, n-C14:0) | H2O + 2-Acyl-sn-glycero-3-phosphoglycerol tetradecanoyl <=> H+ + Glycerophosphoglycerol + Myristic acid | cytosol | 3.1.1.5 | GDIA_RS14265 | -
rxn08851_c0: Lysophospholipase L2 (2-acylglycerophosphoglycerol, n-C18:1) | H2O + 2-Acyl-sn-glycero-3-phosphoglycerol octadec-11-enoyl <=> H+ + Glycerophosphoglycerol + octadecenoate | cytosol | 3.1.1.5 | GDIA_RS14265 | -
rxn08810_c0: Lysophospholipase L1 (2-acylglycerophosphoglycerol, n-C12:0) (periplasm) | H2O + 1-Acyl-sn-glycero-3-phosphoglycerol dodecanoyl <=> H+ + ddca + Glycerophosphoglycerol | cytosol | 3.1.1.5 | GDIA_RS14265 | -
rxn08811_c0: Lysophospholipase L1 (2-acylglycerophosphoglycerol, n-C14:0) (periplasm) | H2O + 1-Acyl-sn-glycero-3-phosphoglycerol tetradecanoyl <=> H+ + Glycerophosphoglycerol + Myristic acid | cytosol | 3.1.1.5 | GDIA_RS14265 | -
rxn08816_c0: Lysophospholipase L1 (2-acylglycerophosphoglycerol, n-C18:1) (periplasm) | H2O + 1-Acyl-sn-glycero-3-phosphoglycerol octadec-11-enoyl <=> H+ + Glycerophosphoglycerol + octadecenoate | cytosol | 3.1.1.5 | GDIA_RS14265 | -
rxn08849_c0: Lysophospholipase L2 (2-acylglycerophosphoglycerol, n-C16:1) | H2O + 2-Acyl-sn-glycero-3-phosphoglycerol hexadec-9-enoyl <=> H+ + Glycerophosphoglycerol + hexadecenoate | cytosol | 3.1.1.5 | GDIA_RS14265 | -
rxn08842_c0: Lysophospholipase L2 (2-acylglycerophosphoethanolamine, n-C16:1) | H2O + 2-Acyl-sn-glycero-3-phosphoethanolamine hexadec-9-enoyl <=> H+ + Glycerophosphoethanolamine + hexadecenoate | cytosol | 3.1.1.5 | GDIA_RS14265 | -
rxn08805_c0: Lysophospholipase L1 (2-acylglycerophosphoethanolamine, n-C14:1) (periplasm) | H2O + 1-Acyl-sn-glycero-3-phosphoethanolamine tetradec-7-enoyl <=> H+ + Glycerophosphoethanolamine + tetradecenoate | cytosol | 3.1.1.5 | GDIA_RS14265 | -
rxn08085_c0: 1-tetradec-7-enoyl-sn-glycerol 3-phosphate O-acyltransferase (n-C14:1) | H+ + Tetradecenoyl-ACP + 1-tetradec-7-enoyl-sn-glycerol 3-phosphate => ACP + 1,2-ditetradec-7-enoyl-sn-glycerol 3-phosphate | cytosol | 2.3.1.51 | GDIA_RS15385 and GDIA_RS05860 | -
rxn08308_c0: CDP-diacylglycerol synthetase (n-C14:1) | CTP + 1,2-ditetradec-7-enoyl-sn-glycerol 3-phosphate <=> PPi + H+ + CDP-1,2-ditetradec-7-enoylglycerol | cytosol | 2.7.7.41 | GDIA_RS01875 | -
rxn08201_c0: CDP-Diacylglycerol pyrophostatase (n-C14:1) | H2O + CDP-1,2-ditetradec-7-enoylglycerol => CMP + H+ + 1,2-ditetradec-7-enoyl-sn-glycerol 3-phosphate | cytosol | 3.6.1.26 | GDIA_RS01190 | -
rxn09207_c0: Phosphatidylserine syntase (n-C14:1) | L-Serine + CDP-1,2-ditetradec-7-enoylglycerol => CMP + 2 H+ + phosphatidylserine ditetradec-7-enoyl | cytosol | 2.7.8.8 | GDIA_RS15345 | -
rxn09199_c0: Phosphatidylserine decarboxylase (n-C14:1) | 2 H+ + phosphatidylserine ditetradec-7-enoyl <=> CO2 + phosphatidylethanolamine ditetradec-7-enoyl | cytosol | 4.1.1.65 | GDIA_RS15350 | -
rxn08088_c0: 1-octadecanoyl-sn-glycerol 3-phosphate O-acyltransferase (n-C18:0) | 2 H+ + Octadecanoyl-ACP + 1-octadecanoyl-sn-glycerol 3-phosphate => ACP + 1,2-dioctadecanoyl-sn-glycerol 3-phosphate | cytosol | 2.3.1.51 | GDIA_RS15385 and GDIA_RS05860 | -
rxn08311_c0: CDP-diacylglycerol synthetase (n-C18:0) | CTP + 1,2-dioctadecanoyl-sn-glycerol 3-phosphate <=> PPi + H+ + CDP-1,2-dioctadecanoylglycerol | cytosol | 2.7.7.41 | GDIA_RS01875 | -
rxn09210_c0: Phosphatidylserine syntase (n-C18:0) | L-Serine + CDP-1,2-dioctadecanoylglycerol => CMP + 2 H+ + phosphatidylserine dioctadecanoyl | cytosol | 2.7.8.8 | GDIA_RS15345 | -
rxn09202_c0: Phosphatidylserine decarboxylase (n-C18:0) | 2 H+ + phosphatidylserine dioctadecanoyl <=> CO2 + phosphatidylethanolamine dioctadecanoyl | cytosol | 4.1.1.65 | GDIA_RS15350 | -
rxn08204_c0: CDP-Diacylglycerol pyrophostatase (n-C18:0) | H2O + CDP-1,2-dioctadecanoylglycerol => CMP + H+ + 1,2-dioctadecanoyl-sn-glycerol 3-phosphate | cytosol | 3.6.1.26 | GDIA_RS01190 | -
rxn00758_c0: sn-Glycero-3-phosphocholine glycerophosphohydrolase | H2O + Glycerophosphocholine => H+ + Glycerol-3-phosphate + Choline | cytosol | 3.1.4.2, 3.1.4.46 | GDIA_RS13260 | -
rxn08847_c0: Lysophospholipase L2 (2-acylglycerophosphoglycerol, n-C14:1) | H2O + 2-Acyl-sn-glycero-3-phosphoglycerol tetradec-7-enoyl => H+ + Glycerophosphoglycerol + tetradecenoate | cytosol | 3.1.1.5 | GDIA_RS14265 | -
rxn08840_c0: Lysophospholipase L2 (2-acylglycerophosphoethanolamine, n-C14:1) | H2O + 2-Acyl-sn-glycero-3-phosphoethanolamine tetradec-7-enoyl => H+ + Glycerophosphoethanolamine + tetradecenoate | cytosol | 3.1.1.5 | GDIA_RS14265 | -
rxn08808_c0: Lysophospholipase L1 (2-acylglycerophosphoethanolamine, n-C18:0) (periplasm) | H2O + H+ + L-2-Lysophosphatidylethanolamine => Glycerophosphoethanolamine + ocdca | cytosol | 3.1.1.5 | GDIA_RS14265 | -
rxn08819_c0: Lysophospholipase L2 (2-acylglycerophosphotidate, n-C14:1) | H2O + 2-tetradec-7-enoyl-sn-glycerol 3-phosphate => 2 H+ + Glycerol-3-phosphate + tetradecenoate | cytosol | 3.1.1.5 | GDIA_RS14265 | -